One subsystem of bin_003 (David-Lee86/min-com-choc), a genome-scale metabolic model of an organism or community that the file does not name: 3 reactions and 5 genes.

1. RXN-18596
   ATP + D-threonate -> ADP + 4-phospho-D-threonate + H+  (cytosol)
   Genes: (bin_003_contig4_117107_118378_+) or (bin_003_contig3_496700_497593_-) or (bin_003_contig3_497626_497958_-)

2. RXN-18599
   4-phospho-D-threonate + NAD+ -> 3-dehydro-4-phospho-L-erythronate + NADH + H+  (cytosol)

3. RXN-18588
   3-dehydro-4-phospho-L-erythronate + H+ -> glycerone phosphate + CO2  (cytosol)
   Genes: (bin_003_contig10_460145_460759_-) or (bin_003_contig3_496077_496703_-)

Subsystem: D-threonate degradation